One subsystem of 2702.467 (emmamglass/bacterialvaginosis_interactions), a genome-scale metabolic model of Gardnerella vaginalis: 3 reactions and 2 genes.
The model file names no subsystems; reactions are grouped by the subsystem or pathway that their identifiers have in BiGG, VMH, KEGG or MetaCyc, so a group may be only a fragment of its pathway.
The model names genes by KEGG entries, such as gvh:HMPREF9231_0704. These are probably homologs, not this organism's own genes.

1. O-Phospho-4-hydroxy-L-threonine phospho-lyase (adding water), EC 4.2.3.1
   4-(Phosphonooxy)-threonine + H2O => 4-Hydroxy-L-threonine + Phosphate  (cytosol)
   Genes: gvh:HMPREF9231_0704

2. PYRIDOXINE-4-DEHYDROGENASE-RXN, EC 1.1.1.65
   Pyridoxol + NADP <=> Pyridoxal + NADPH + H+  (cytosol)
   Genes: gvg:HMPREF0421_20336

3. ATP:pyridoxal 5'-phosphotransferase, EC 2.7.1.35
   ATP + Pyridoxal <=> ADP + Pyridoxal phosphate + H+  (cytosol)

Genes: gvh:HMPREF9231_0704, gvg:HMPREF0421_20336

Subsystem: Vitamin B6 metabolism